Alanine, aspartate and glutamate metabolism in Limosilactobacillus oris
Subsystem of Lactobacillus oris strain J-1 (Tjmoutinho/Lactobacillus), a genome-scale metabolic model of Limosilactobacillus oris. It holds 14 reactions and 22 genes.
The model file names no subsystems; reactions are grouped by the subsystem or pathway that their identifiers have in BiGG, VMH, KEGG or MetaCyc, so a group may be only a fragment of its pathway.

1. Succinate-semialdehyde:NADP+ oxidoreductase (rxn00509_c), EC 1.2.1.16, 1.2.1.79
   H2O + NADP + 4-Oxobutanoate -> NADPH + Succinate + 2 H+  (cytosol)
   Genes: 1632_._6_._peg_._17 or 1632_._6_._peg_._1884

2. N-Acetyl-L-aspartate amidohydrolase (rxn00345_c), EC 3.5.1.15
   H2O + N-Acetyl-L-aspartate <-> Acetate + L-Aspartate  (cytosol)
   Genes: 1632_._6_._peg_._2449 or 1632_._6_._peg_._815

3. L-aspartate:L-glutamine amido-ligase (AMP-forming) (rxn00416_c), EC 6.3.5.4
   H2O + ATP + L-Aspartate + L-Glutamine -> PPi + AMP + L-Glutamate + 2 H+ + L-Asparagine  (cytosol)
   Genes: 1632_._6_._peg_._1203

4. L-Glutamate:ammonia ligase (ADP-forming) (rxn00187_c), EC 6.3.1.2
   ATP + NH3 + L-Glutamate -> ADP + Phosphate + L-Glutamine + H+  (cytosol)
   Genes: 1632_._6_._peg_._2568

5. L-Glutamine amidohydrolase (rxn00189_c), EC 3.5.1.2, 3.5.1.38, 6.3.5.4
   H2O + L-Glutamine -> NH3 + L-Glutamate  (cytosol)
   Genes: 1632_._6_._peg_._370

6. L-Aspartate:2-oxoglutarate aminotransferase (rxn00260_c), EC 2.6.1.1
   2-Oxoglutarate + L-Aspartate <-> L-Glutamate + Oxaloacetate  (cytosol)
   Genes: 1632_._6_._peg_._1592 or 1632_._6_._peg_._1865 or 1632_._6_._peg_._2757 or 1632_._6_._peg_._2794 or 1632_._6_._peg_._3203

7. L-glutamate 1-carboxy-lyase (4-aminobutanoate-forming) (rxn00194_c), EC 4.1.1.15
   L-Glutamate + H+ -> CO2 + GABA  (cytosol)
   Genes: 1632_._6_._peg_._2861 or 1632_._6_._peg_._782 or 1632_._6_._peg_._783

8. L-Aspartate:ammonia ligase (AMP-forming) (rxn00340_c), EC 6.3.1.1, 6.3.5.4
   ATP + NH3 + L-Aspartate -> PPi + AMP + 2 H+ + L-Asparagine  (cytosol)
   Genes: 1632_._6_._peg_._1011 or 1632_._6_._peg_._2206

9. L-Citrulline:L-aspartate ligase (AMP-forming) (rxn01434_c), EC 6.3.4.5
   ATP + L-Aspartate + Citrulline <-> PPi + AMP + 2 H+ + L-Argininosuccinate  (cytosol)
   Genes: 1632_._6_._peg_._2170

10. 2-(Nomega-L-arginino)succinate arginine-lyase (fumarate-forming) (rxn00802_c), EC 4.3.2.1
   L-Argininosuccinate <-> L-Arginine + Fumarate  (cytosol)
   Genes: 1632_._6_._peg_._2171

11. L-Aspartate ammonia-lyase (rxn00347_c), EC 3.5.1.38, 4.3.1.1
   L-Aspartate <-> NH3 + Fumarate  (cytosol)
   Genes: 1632_._6_._peg_._1870

12. Succinate-semialdehyde:NAD+ oxidoreductase (rxn00508_c), EC 1.2.1.16, 1.2.1.24
   H2O + NAD + 4-Oxobutanoate -> NADH + Succinate + 2 H+  (cytosol)
   Genes: 1632_._6_._peg_._17 or 1632_._6_._peg_._1884

13. Carbon-dioxide:ammonia ligase (ADP-forming,carbamate-phosphorylating) (rxn00113_c), EC 6.3.4.16, 6.3.4.16-
   H2O + 2 ATP + CO2 + NH3 <-> 2 ADP + Phosphate + 3 H+ + Carbamoylphosphate  (cytosol)
   Genes: 1632_._6_._peg_._1700

14. L-Alanine:NAD+ oxidoreductase (deaminating) (rxn00278_c), EC 1.4.1.1
   H2O + NAD + L-Alanine <-> NADH + NH3 + Pyruvate + H+  (cytosol)
   Genes: 1632_._6_._peg_._3311